Purine metabolism in an organism or community that the file does not name
Subsystem of SRR9275141.asm1 (Gibbons-Lab/2021_microbiome_course_data), a genome-scale metabolic model of an organism or community that the file does not name. It holds 12 reactions and 9 genes.
The model file names no subsystems; reactions are grouped by the subsystem or pathway that their identifiers have in BiGG, VMH, KEGG or MetaCyc, so a group may be only a fragment of its pathway.

- DGDP + H+ + Phosphoenolpyruvate → DGTP + Pyruvate in the cytosol. DGTP:pyruvate 2-O-phosphotransferase, cytosol (EC 2.7.1.40), encoded by k141_42_12.
- ATP + Reduced FMN → DATP + FMN C17H19N4O9P + H2O in the cytosol. ANTDR, encoded by k141_14_12.
- ADP + ATP + 4 H+ → P1,P3-Bis(5-adenosyl) triphosphate + Diphosphate in the cytosol. AP3S, encoded by k141_14_119.
- H2O + P1,P3-Bis(5-adenosyl) triphosphate → ADP + AMP + 5 H+ in the cytosol. TPHAP, no gene assigned.
- Allantoate + H2O ⇌ (-)-Ureidoglycolate + Urea in the cytosol. ATAH_1, no gene assigned.
- ATP + Deoxyguanosine → ADP + DGMP + H+ in the cytosol. Deoxyguanosine kinase (EC 2.7.1.113, 2.7.1.145, 2.7.1.74), encoded by k141_15_56.
- ATP + GTP + 6 H+ → AMP + PppGpp in the cytosol. GDPDPKE, encoded by k141_26_43 or k141_43_14.
- H2O + PppGpp → 8 H+ + Phosphate + Guanosine 3',5'-bis(diphosphate) in the cytosol. GDTPR, encoded by k141_26_43 or k141_42_43.
- H2O + PppGpp → GTP + 7 H+ + Diphosphate in the cytosol. PPGPPDPE, encoded by k141_43_14.
- Guanosine + H2O → Guanine + D-Ribose in the cytosol. Ribosylpyrimidine nucleosidase (EC 3.2.2.1, 3.2.2.8), encoded by k141_32_18 or k141_45_143.
- Reduced FMN + GTP → DGTP + FMN C17H19N4O9P + H2O in the cytosol. RNTR2_2, encoded by k141_14_12.
- DADP + H+ + Phosphoenolpyruvate → DATP + Pyruvate in the cytosol. DATP:pyruvate O2-phosphotransferase Purine metabolism EC:2.7.1.40, encoded by k141_42_12.